Folate biosynthesis - Variovorax sp. YR566
KEGG pathway vay00790
Organism: Variovorax sp. YR566 (Prokaryotes > Bacteria > Betaproteobacteria > Variovorax)
Genes are placed on KEGG's reference pathway by orthology. The organism may not use every step.
Only part of this genome's gene assignments is listed here.
Class: Metabolism > Metabolism of cofactors and vitamins

[Reactions]
* GTP => 2,5-Diamino-6-(5-phospho-D-ribosylamino)pyrimidin-4(3H)-one. GTP + 4 H2O <=> Formate + 2,5-Diamino-6-(5-phospho-D-ribosylamino)pyrimidin-4(3H)-one + 2 Orthophosphate (R00425, EC 3.5.4.25). Catalysed by 3,4-dihydroxy 2-butanone 4-phosphate synthase / GTP cyclohydrolase II: ribBA (ACTG4X_20480).
* 7-Carboxy-7-carbaguanine => 7-Cyano-7-carbaguanine. 2 ATP + Ammonia + 7-Carboxy-7-carbaguanine <=> 2 AMP + 2 Diphosphate + 7-Cyano-7-carbaguanine (R09978, EC 6.3.4.20). Catalysed by 7-cyano-7-deazaguanine synthase: queC (ACTG4X_07380), queC (ACTG4X_27130).

[Modules complete in this genome]
* PreQ1 biosynthesis, GTP => 7-Aminomethyl-7-deazaguanine (M00988)
